Path2Models BMID000000140342: Sphingolipid metabolism
Organism: Corynebacterium resistens (strain DSM 45100 / JCM 12819 / GTC 2026)
1 reaction and 1 gene.
The model assigns no subsystems; reactions are grouped by the KEGG pathway of their KEGG reaction, so a group may be only a fragment of its pathway. Arrows are two-way because the pipeline did not curate directions.

- N-acylsphingosine + H2O <=> sphingosine(1+) + fatty acid anion in the intracellular. N-Acylsphingosine amidohydrolase (EC 3.5.1.23), encoded by MetaCyc_GIVW_1223_MONOMER.